One subsystem of Path2Models BMID000000142686, a genome-scale metabolic model of Chlamydia trachomatis L2b/Ams5: 3 reactions and 1 gene.
The model assigns no subsystems; reactions are grouped by the KEGG pathway of their KEGG reaction, so a group may be only a fragment of its pathway. Arrows are two-way because the pipeline did not curate directions.

1. L-Leucine:2-oxoglutarate aminotransferase, EC 2.6.1.42, 2.6.1.6, 2.6.1.67
   4-methyl-2-oxopentanoate + L-glutamate ⇌ L-leucine zwitterion + 2-oxoglutarate  (intracellular)
   Genes: L2BAMS5_00822
   KEGG R01090

2. L-Valine:2-oxoglutarate aminotransferase, EC 2.6.1.42, 2.6.1.6
   3-methyl-2-oxobutanoate + L-glutamate ⇌ L-valine zwitterion + 2-oxoglutarate  (intracellular)
   Genes: L2BAMS5_00822
   KEGG R01214

3. L-Isoleucine:2-oxoglutarate aminotransferase, EC 2.6.1.42, 2.6.1.67
   2-oxoglutarate + L-isoleucine zwitterion ⇌ (S)-3-methyl-2-oxovalerate + L-glutamate  (intracellular)
   Genes: L2BAMS5_00822
   KEGG R02199

Subsystem: Glucosinolate biosynthesis